One subsystem of SRR9206341.asm1 (Gibbons-Lab/2021_microbiome_course_data), a genome-scale metabolic model of an organism or community that the file does not name: 23 reactions and 12 genes.
The model file names no subsystems; reactions are grouped by the subsystem or pathway that their identifiers have in BiGG, VMH, KEGG or MetaCyc, so a group may be only a fragment of its pathway.

reaction | equation | compartment | EC | gene rule | PMID
Homoserine O trans acetylase | Acetyl-CoA + L-Homoserine -> O Acetyl L homoserine + CoA | cytosol | 2.3.1.31 | k141_33_125 or k141_33_126 | -
O acetylhomoserine  thiol  lyase | O Acetyl L homoserine + Methanethiol -> Acetate + H+ + L-Methionine | cytosol | 2.5.1.49 | k141_33_125 or (k141_33_125 and k141_39_100) | -
HCYSS2 | Acetate + H+ + L-Homocysteine + Sulfite + Oxidized thioredoxin -> O Acetyl L homoserine + Reduced thioredoxin + Thiosulfate | cytosol | - | k141_33_125 | -
O acetylhomoserine  thiol  lyase | O Acetyl L homoserine + Hydrogen sulfide -> Acetate + H+ + L-Homocysteine | cytosol | 2.5.1.49 | k141_33_125 | -
Metb1 (rev) | O Acetyl L homoserine + L-Cysteine <-> Acetate + L-Cystathionine + H+ | cytosol | 2.5.1.48 | k141_33_125 | -
Cystathionine g lyase | L-Cystathionine + H2O -> 2-Oxobutanoate + L-Cysteine + Ammonium | cytosol | 4.4.1.1 | k141_33_125 | -
O-succinylhomoserine lyase (L-cysteine) | L-Cysteine + O-Succinyl-L-homoserine -> L-Cystathionine + H+ + Succinate | cytosol | 2.5.1.48 | k141_33_125 | -
Cystathionine b-lyase | L-Cystathionine + H2O -> L-Homocysteine + Ammonium + Pyruvate | cytosol | 4.4.1.8 | k141_33_125 or k141_45_24 | -
Adenosylhomocysteinase | S-Adenosyl-L-homocysteine + H2O <-> Adenosine + L-Homocysteine | cytosol | 3.3.1.1 | k141_49_76 | -
Cystathionine beta synthase | L-Homocysteine + L-Serine -> L-Cystathionine + H2O | cytosol | 4.2.1.22 | k141_39_100 | -
Homocysteine S-methyltransferase | S-Adenosyl-L-methionine + L-Homocysteine -> S-Adenosyl-L-homocysteine + H+ + L-Methionine | cytosol | 2.1.1.10 | k141_44_135 or k141_47_140 | -
Cytosine 5 methyltransferase | S-Adenosyl-L-methionine + Cytosine <-> 5-Methylcytosine + S-Adenosyl-L-homocysteine + H+ | cytosol | 2.1.1.37 | k141_33_96 | -
Methionine adenosyltransferase | ATP + H2O + L-Methionine -> S-Adenosyl-L-methionine + Phosphate + Diphosphate | cytosol | 2.5.1.6 | k141_38_42 | -
Methionine g lyase | H2O + L-Methionine -> 2-Oxobutanoate + Methanethiol + Ammonium | cytosol | 4.4.1.11 | k141_33_125 | -
Methionine oxidation (spontaneous) | Hydrogen peroxide + L-Methionine -> H2O + L-Methionine Sulfoxide | cytosol | - | none (spontaneous) | -
L-methionine-S-oxide reductase | L-Methionine Sulfoxide + Reduced thioredoxin -> H2O + L-Methionine + Oxidized thioredoxin | cytosol | 1.8.4.13, 1.8.4.14 | k141_33_36 or k141_45_17 or (k141_33_36 and k141_45_17) | -
Methionine oxidation 2 (spontaneous) | Hydrogen peroxide + L-Methionine -> H2O + L-methionine-R-sulfoxide | cytosol | - | none (spontaneous) | -
L-methionine-R-sulfoxide reductase | L-methionine-R-sulfoxide + Reduced thioredoxin -> H2O + L-Methionine + Oxidized thioredoxin | cytosol | 1.8.4.14 | k141_33_36 or k141_45_17 or (k141_33_36 and k141_45_17) | -
MS_1 | L-Homocysteine + 5 Methyltetrahydropteroyltri L glutamate C25H36N8O12 <-> Tetrahydropteroyltri L glutamate C24H34N8O12 + L-Methionine | cytosol | - | k141_45_58 | -
Methionine synthase | 5-Methyltetrahydrofolate + L-Homocysteine -> H+ + L-Methionine + 5,6,7,8-Tetrahydrofolate | cytosol | 2.1.1.13 | k141_47_140 | -
O succinylhomoserine lyase  H2S | Hydrogen sulfide + O-Succinyl-L-homoserine <-> L-Homocysteine + Succinate + H+ | cytosol | 2.5.1.-, 2.5.1.48 | k141_33_125 | -
O-succinylhomoserine lyase (H2S) | Hydrogen sulfide + O-Succinyl-L-homoserine <-> H+ + L-Homocysteine + Succinate | cytosol | 2.5.1.-, 2.5.1.48 | k141_33_125 | -
O succinylhomoserine lyase  elimination   reversible | H2O + O-Succinyl-L-homoserine -> 2-Oxobutanoate + H+ + Ammonium + Succinate | cytosol | 2.5.1.48, 4.2.99.9 | k141_33_125 | -

Genes: k141_49_76, k141_33_125, k141_39_100, k141_45_24, k141_33_96, k141_44_135, k141_47_140, k141_33_126, k141_38_42, k141_33_36, k141_45_17, k141_45_58

Subsystem: Methionine Metabolism